Organism: Rattus norvegicus
Category: Metabolic

## Summary
A triglyceride (TG, triacylglycerol, TAG, or triacylglyceride) is an ester derived from glycerol and three fatty acids. Triglycerides are the main constituents of body fat in humans and other animals, as well as vegetable fat. They are also present in the blood to enable the bidirectional transference of adipose fat and blood glucose from the liver, and are a major component of human skin oils (Wikipedia). De novo biosynthesis of triglycerides is also known as the phosphatidic acid pathway, and it is mainly associated with the liver and adipose tissue. All membrane-localized enzymes are coloured dark green in the image. First, dihydroxyacetone phosphate (or glycerone phosphate) from glycolysis is used by the cytosolic enzyme glycerol-3-phosphate dehydrogenase [NAD(+)] to synthesize sn-glycerol 3-phosphate. Second, the mitochondrial outer membrane enzyme glycerol-3-phosphate acyltransferase esterifies an acyl-group to the sn-1 position of sn-glycerol 3-phosphate to form 1-acyl-sn-glycerol 3-phosphate (lysophosphatidic acid or LPA). The next three steps are localized to the endoplasmic reticulum membrane. The enzyme 1-acyl-sn-glycerol-3-phosphate acyltransferase converts LPA into phosphatidic acid (1,2-diacyl-sn-glycerol 3-phosphate) by esterifying an acyl-group to the sn-2 position of the glycerol backbone. Next, magnesium-dependent phosphatidate phosphatase catalyzes the conversion of phosphatidic acid into diacylglycerol. Last, the enzyme diacylglycerol O-acyltransferase synthesizes triacylglycerol from diacylglycerol and a fatty acyl-CoA.

## Proteins
Glycerol-3-phosphate dehydrogenase [NAD(+)] (Gpd1l, D3ZAP9); Glycerol-3-phosphate acyltransferase 2, mitochondrial (Gpat2, D3ZI76); 1-acylglycerol-3-phosphate O-acyltransferase 1; Lipin 2; Diacylglycerol O-acyltransferase 1 (Dgat1, Q9ERM3)

## Metabolites
Coenzyme A; DG(22:0/13:0/0:0); Dihydroxyacetone phosphate; Docosanoyl-CoA; Glycerol 3-phosphate; Hydrogen Ion; LPA(22:0/0:0); NAD; NADH; PA(22:0/13:0); Phosphate; Stearoyl-CoA; TG(22:0/13:0/18:0); Tridecanoyl-CoA; Water

## Reactions
1. NADH + Dihydroxyacetone phosphate + Hydrogen Ion => NAD + Glycerol 3-phosphate; catalysed by Glycerol-3-phosphate dehydrogenase [NAD(+)], cytoplasmic (Gpd1l)
2. Docosanoyl-CoA + Glycerol 3-phosphate => Coenzyme A + LPA(22:0/0:0); catalysed by Glycerol-3-phosphate acyltransferase 2, mitochondrial (Gpat2)
3. Transport: LPA(22:0/0:0) [Mitochondrial Outer Membrane] => LPA(22:0/0:0) [Endoplasmic Reticulum Membrane]
4. Tridecanoyl-CoA + LPA(22:0/0:0) => Coenzyme A + PA(22:0/13:0); catalysed by 1-acylglycerol-3-phosphate O-acyltransferase 1
5. PA(22:0/13:0) + Water => Phosphate + DG(22:0/13:0/0:0); catalysed by Lipin 2
6. Stearoyl-CoA + DG(22:0/13:0/0:0) => Coenzyme A + TG(22:0/13:0/18:0); catalysed by Diacylglycerol O-acyltransferase (Dgat1)

## Linked pathways
Glycolysis via Dihydroxyacetone phosphate

Pathway: De Novo Triacylglycerol Biosynthesis TG(22:0/13:0/18:0) (SMP0104716, PW105757)